Aminoacyl-tRNA biosynthesis in an organism or community that the file does not name
Subsystem of sboModelWorkspacePreProteins (franciscozorrilla/Chalmers-iGEM2018), a genome-scale metabolic model of an organism or community that the file does not name. It holds 36 reactions and 38 genes.

1. alanyl-tRNA synthetase, EC 6.1.1.7
   ATP + L-alanine + tRNA(Ala) => Ala-tRNA(Ala) + AMP + diphosphate  (cytoplasm)
   Genes: KQC40845.1
   Note: Reaction included by getModelFromHomology

2. amidase, EC 6.3.5.7
   4-guanidinobutanamide + H2O => 4-guanidinobutanoic acid + ammonium  (cytoplasm)
   Genes: KQC42038.1 or KQC44743.1
   Note: Reaction included by getModelFromHomology

3. arginyl-tRNA synthetase, EC 6.1.1.19
   ATP + L-arginine + tRNA(Arg) => AMP + Arg-tRNA(Arg) + diphosphate  (cytoplasm)
   Genes: KQC43481.1 or KQC44656.1
   Note: Reaction included by getModelFromHomology

4. arginyl-tRNA synthetase, EC 6.1.1.19
   ATP + L-arginine + tRNA(Arg) => AMP + Arg-tRNA(Arg) + diphosphate  (mitochondrion)
   Genes: KQC43481.1 or KQC44656.1
   Note: Reaction included by getModelFromHomology

5. Asparaginyl-tRNA synthetase, EC 6.1.1.22
   ATP + L-asparagine + tRNA(Asn) => AMP + Asn-tRNA(Asn) + diphosphate  (cytoplasm)
   Genes: KQC43554.1
   Note: Reaction included by getModelFromHomology

6. asparaginyl-tRNA synthetase, miotchondrial, EC 6.1.1.22
   ATP + L-asparagine + tRNA(Asn) => AMP + Asn-tRNA(Asn) + diphosphate  (mitochondrion)
   Genes: KQC45251.1
   Note: Reaction included by getModelFromHomology

7. Aspartyl-tRNA synthetase, EC 6.1.1.12
   ATP + L-aspartate + tRNA(Asp) => AMP + Asp-tRNA(Asp) + diphosphate  (cytoplasm)
   Genes: KQC42114.1
   Note: Reaction included by getModelFromHomology

8. Aspartyl-tRNA synthetase, EC 6.1.1.12
   ATP + L-aspartate + tRNA(Asp) => AMP + Asp-tRNA(Asp) + diphosphate  (mitochondrion)
   Genes: KQC40528.1
   Note: Reaction included by getModelFromHomology

9. cysteinyl-tRNA synthetase, EC 6.1.1.16
   ATP + L-cysteine + tRNA(Cys) => AMP + Cys-tRNA(Cys) + diphosphate  (cytoplasm)
   Genes: KQC41565.1
   Note: Reaction included by getModelFromHomology

10. glutaminyl-tRNA synthetase, EC 6.1.1.18
   ATP + L-glutamine + tRNA(Gln) => AMP + diphosphate + Gln-tRNA(Gln)  (cytoplasm)
   Genes: KQC40990.1 or KQC44088.1
   Note: Reaction included by getModelFromHomology

11. glutamyl-tRNA synthetase, EC 6.1.1.17
   ATP + L-glutamate + tRNA(Glu) => AMP + diphosphate + Glu-tRNA(Glu)  (cytoplasm)
   Genes: KQC40990.1 or KQC44088.1
   Note: Reaction included by getModelFromHomology

12. glutamyl-tRNA synthetase, EC 6.1.1.17
   ATP + L-glutamate + tRNA(Glu) => AMP + diphosphate + Glu-tRNA(Glu)  (mitochondrion)
   Genes: KQC41168.1
   Note: Reaction included by getModelFromHomology

13. glycyl-tRNA synthetase, EC 6.1.1.14
   ATP + L-glycine + tRNA(Gly) => AMP + diphosphate + Gly-tRNA(Gly)  (cytoplasm)
   Genes: KQC40687.1 or KQC45530.1
   Note: Reaction included by getModelFromHomology

14. histidyl-tRNA synthetase, EC 6.1.1.21
   ATP + L-histidine + tRNA(His) => AMP + diphosphate + His-tRNA(His)  (cytoplasm)
   Genes: KQC40650.1
   Note: Reaction included by getModelFromHomology

15. histidyl-tRNA synthetase, EC 6.1.1.21
   ATP + L-histidine + tRNA(His) => AMP + diphosphate + His-tRNA(His)  (mitochondrion)
   Genes: KQC40650.1
   Note: Reaction included by getModelFromHomology

16. isoleucyl-tRNA synthetase, EC 6.1.1.5
   ATP + L-isoleucine + tRNA(Ile) => AMP + diphosphate + Ile-tRNA(Ile)  (cytoplasm)
   Genes: KQC45352.1
   Note: Reaction included by getModelFromHomology

17. isoleucyl-tRNA synthetase, EC 6.1.1.5
   ATP + L-isoleucine + tRNA(Ile) => AMP + diphosphate + Ile-tRNA(Ile)  (mitochondrion)
   Genes: KQC40586.1
   Note: Reaction included by getModelFromHomology

18. leucyl-tRNA synthetase, EC 6.1.1.4
   ATP + L-leucine + tRNA(Leu) => AMP + diphosphate + Leu-tRNA(Leu)  (cytoplasm)
   Genes: KQC40474.1
   Note: Reaction included by getModelFromHomology

19. leucyl-tRNA synthetase, EC 6.1.1.4
   ATP + L-leucine + tRNA(Leu) => AMP + diphosphate + Leu-tRNA(Leu)  (mitochondrion)
   Genes: KQC42457.1
   Note: Reaction included by getModelFromHomology

20. lysyl-tRNA synthetase, EC 6.1.1.6
   ATP + L-lysine + tRNA(Lys) => AMP + diphosphate + Lys-tRNA(Lys)  (cytoplasm)
   Genes: KQC44933.1
   Note: Reaction included by getModelFromHomology

21. lysyl-tRNA synthetase, EC 6.1.1.6
   ATP + L-lysine + tRNA(Lys) => AMP + diphosphate + Lys-tRNA(Lys)  (mitochondrion)
   Genes: KQC41418.1
   Note: Reaction included by getModelFromHomology

22. methionyl-tRNA synthetase, EC 6.1.1.10
   ATP + L-methionine + tRNA(Met) => AMP + diphosphate + Met-tRNA(Met)  (cytoplasm)
   Genes: KQC43643.1
   Note: Reaction included by getModelFromHomology

23. methionyl-tRNA synthetase, EC 6.1.1.10
   ATP + L-methionine + tRNA(Met) => AMP + diphosphate + Met-tRNA(Met)  (mitochondrion)
   Genes: KQC43725.1
   Note: Reaction included by getModelFromHomology

24. methionyl-tRNA formyltransferase, EC 2.1.2.9
   10-formyl-THF + Met-tRNA(Met) => fMet-tRNA(fMet) + H+ + THF  (mitochondrion)
   Genes: KQC45407.1
   Note: Reaction included by getModelFromHomology

25. phenylalanyl-tRNA synthetase, EC 6.1.1.20
   ATP + L-phenylalanine + tRNA(Phe) => AMP + diphosphate + Phe-tRNA(Phe)  (cytoplasm)
   Genes: KQC44177.1 and KQC42184.1
   Note: Reaction included by getModelFromHomology

26. phenylalanyl-tRNA synthetase, EC 6.1.1.20
   ATP + L-phenylalanine + tRNA(Phe) => AMP + diphosphate + Phe-tRNA(Phe)  (mitochondrion)
   Genes: KQC40662.1
   Note: Reaction included by getModelFromHomology

27. prolyl-tRNA synthetase, EC 6.1.1.15
   ATP + L-proline + tRNA(Pro) => AMP + diphosphate + H+ + Pro-tRNA(Pro)  (cytoplasm)
   Genes: KQC43553.1
   Note: Reaction included by getModelFromHomology

28. seryl-tRNA synthetase, EC 6.1.1.11
   ATP + L-serine + tRNA(Ser) => AMP + diphosphate + Ser-tRNA(Ser)  (cytoplasm)
   Genes: KQC43562.1 or KQC44945.1
   Note: Reaction included by getModelFromHomology

29. threonyl-tRNA synthetase, EC 6.1.1.3
   ATP + L-threonine + tRNA(Thr) => AMP + diphosphate + Thr-tRNA(Thr)  (cytoplasm)
   Genes: KQC42802.1 or KQC43284.1
   Note: Reaction included by getModelFromHomology

30. threonyl-tRNA synthetase, EC 6.1.1.3
   ATP + L-threonine + tRNA(Thr) => AMP + diphosphate + Thr-tRNA(Thr)  (mitochondrion)
   Genes: KQC42802.1 or KQC43284.1
   Note: Reaction included by getModelFromHomology

31. tryptophanyl-tRNA synthetase, EC 6.1.1.2
   ATP + L-tryptophan + tRNA(Trp) => AMP + diphosphate + Trp-tRNA(Trp)  (cytoplasm)
   Genes: KQC41228.1
   Note: Reaction included by getModelFromHomology

32. tryptophanyl-tRNA synthetase, EC 6.1.1.2
   ATP + L-tryptophan + tRNA(Trp) => AMP + diphosphate + Trp-tRNA(Trp)  (mitochondrion)
   Genes: KQC44718.1
   Note: Reaction included by getModelFromHomology

33. tyrosyl-tRNA synthetase, EC 6.1.1.1
   ATP + L-tyrosine + tRNA(Tyr) => AMP + diphosphate + Tyr-tRNA(Tyr)  (cytoplasm)
   Genes: KQC43714.1
   Note: Reaction included by getModelFromHomology

34. tyrosyl-tRNA synthetase, EC 6.1.1.1
   ATP + L-tyrosine + tRNA(Tyr) => AMP + diphosphate + Tyr-tRNA(Tyr)  (mitochondrion)
   Genes: KQC40534.1
   Note: Reaction included by getModelFromHomology

35. valyl-tRNA synthetase, EC 6.1.1.9
   ATP + L-valine + tRNA(Val) => AMP + diphosphate + Val-tRNA(Val)  (cytoplasm)
   Genes: KQC43795.1
   Note: Reaction included by getModelFromHomology

36. valyl-tRNA synthetase, EC 6.1.1.9
   ATP + L-valine + tRNA(Val) => AMP + diphosphate + Val-tRNA(Val)  (mitochondrion)
   Genes: KQC43795.1
   Note: Reaction included by getModelFromHomology

Genes: KQC40845.1, KQC42038.1, KQC44743.1, KQC43481.1, KQC44656.1, KQC43554.1, KQC45251.1, KQC42114.1, KQC40528.1, KQC41565.1, KQC40990.1, KQC44088.1, KQC41168.1, KQC40687.1, KQC45530.1, KQC40650.1, KQC45352.1, KQC40586.1, KQC40474.1, KQC42457.1, KQC44933.1, KQC41418.1, KQC45407.1, KQC43643.1, KQC43725.1, KQC44177.1, KQC42184.1, KQC40662.1, KQC43553.1, KQC43562.1, KQC44945.1, KQC42802.1, KQC43284.1, KQC41228.1, KQC44718.1, KQC43714.1, KQC40534.1, KQC43795.1